AGORA 1.03 Bacteroides sp. 4_3_47FAA: Unassigned
Organism: Bacteroides sp. 4_3_47FAA
4 reactions and 4 genes.

- proton + Oxaloacetate → carbon dioxide + pyruvate in the cytosol. Oxaloacetate Decarboxylase (EC 1.1.1.38, 1.1.1.40, 4.1.1.3), encoded by 457394.3.peg.2052 and 457394.3.peg.2054.
- ATP + D-glycerate → 3-Phospho-D-glycerate + ADP + proton in the cytosol. ATP:(R)-Glycerate 3-Phosphotransferase Ec:2.7.1.31, encoded by 457394.3.peg.2188.
- Isocitrate + Nicotinamide adenine dinucleotide phosphate ⇌ oxalatosuccinate(3-) + proton + Nicotinamide adenine dinucleotide phosphate - reduced in the cytosol. Isocitrate:NADP+ Oxidoreductase (Decarboxylating) Ec:1.1.1.42, encoded by 457394.3.peg.2075.
- oxalatosuccinate(3-) + proton → 2-Oxoglutarate + carbon dioxide in the cytosol. Oxalosuccinate:NADP+ Oxidoreductase (Decarboxylating) Ec:1.1.1.42, encoded by 457394.3.peg.2075.

Genes: 457394.3.peg.2052, 457394.3.peg.2054, 457394.3.peg.2075, 457394.3.peg.2188